1122984.13 (emmamglass/PATHGENN): Chlorocyclohexane and chlorobenzene degradation
Organism: Prevotella intermedia ATCC 25611 = DSM 20706
5 reactions and 1 gene.
The model file names no subsystems; reactions are grouped by the subsystem or pathway that their identifiers have in BiGG, VMH, KEGG or MetaCyc, so a group may be only a fragment of its pathway.
The model names genes by KEGG entries, such as thc:TCCBUS3UF1_17280. These are probably homologs, not this organism's own genes.

reaction | equation | compartment | EC | gene rule | PMID
4-carboxymethylenebut-2-en-4-olide lactonohydrolase | trans-4-Carboxymethylenebut-2-en-4-olide + H2O <-> Maleylacetate + H+ | cytosol | 3.1.1.45 | thc:TCCBUS3UF1_17280 | -
4-Carboxymethylenebut-2-en-4-olide lactonohydrolase | 4-Carboxymethylenebut-2-en-4-olide + H2O <-> H+ + Maleylacetate | cytosol | 3.1.1.45 | thc:TCCBUS3UF1_17280 | -
4-carboxymethylenebut-2-en-4-olide lactonohydrolase | 2,5-Dichloro-carboxymethylenebut-2-en-4-olide + H2O -> 2,5-Dichloro-4-oxohex-2-enedioate + H+ | cytosol | 3.1.1.45 | thc:TCCBUS3UF1_17280 | -
2,3,5-trichlorodienelactone lactonohydrolase | 2,3,5-Trichlorodienelactone + H2O -> 2,3,5-Trichloromaleylacetate + H+ | cytosol | 3.1.1.45 | thc:TCCBUS3UF1_17280 | -
Protoanemonin lactonohydrolase | Protoanemonin + H2O <-> cis-Acetylacrylate + H+ | cytosol | 3.1.1.45 | thc:TCCBUS3UF1_17280 | -